Pathway: Nitrogen cycle - Vulcanisaeta moutnovskia
KEGG pathway vmo01310
Organism: Vulcanisaeta moutnovskia (Prokaryotes > Archaea > Thermoproteota > Vulcanisaeta)
Derived from the reference map by orthology, which does not show that the pathway is active here.
Class: Pathway map

Reactions
Nitrite => Ammonia. Ammonia + 2 H2O + 6 Oxidized ferredoxin <=> Nitrite + 6 Reduced ferredoxin + 6 H+ (R00790, EC 1.7.7.1). Catalysed by ferredoxin-nitrite reductase: VMUT_0162.
